Glycine, serine, alanine, and threonine metabolism in Campylobacter jejuni subsp jejuni 2008 894
Subsystem of AGORA2 Campylobacter jejuni subsp jejuni 2008 894, a genome-scale metabolic model of Campylobacter jejuni subsp jejuni 2008 894, version 2.01. It holds 15 reactions and 18 genes.

reaction | equation | compartment | EC | gene rule | PMID
O3-Acetyl-L-serine acetate-lyase (adding 3,4-dihydroxypyridin-1-yl) | 3,4-Dihydroxypyridine + O-Acetyl-L-serine <-> 3-(3,4-Dihydroxypyridin-1-yl)-L-alanine + Acetate + 2 proton | cytosol | - | WP_002878267.1 | -
aspartate kinase, irreversible | L-aspartate + ATP -> 4-Phospho-L-aspartate + ADP | cytosol | - | 889251.3.437.peg | -
aspartate-semialdehyde dehydrogenase | L-Aspartate 4-semialdehyde + Nicotinamide adenine dinucleotide phosphate + hydrogenphosphate <-> 4-Phospho-L-aspartate + proton + Nicotinamide adenine dinucleotide phosphate - reduced | cytosol | 1.2.1.11 | 889251.3.433_2.peg | -
choline dehydrogenase | Choline + Nicotinamide adenine dinucleotide -> betaine aldehyde + proton + Nicotinamide adenine dinucleotide - reduced | cytosol | 1.1.1.-, 1.1.1.1 | WP_002878272.1 or CJE146_RS02580 | -
glycine cleavage complex | S-Aminomethyldihydrolipoylprotein + 5,6,7,8-Tetrahydrofolate -> Dihydrolipolprotein + 5,10-Methylenetetrahydrofolate + Ammonium | cytosol | 2.1.2.10 | CJE146_RS04240 or WP_002892652.1 | -
Glycine Hydroxymethyltransferase, Reversible | L-serine + 5,6,7,8-Tetrahydrofolate <-> Glycine + Water + 5,10-Methylenetetrahydrofolate | cytosol | 2.1.2.1 | 889251.3.797.peg | -
homoserine dehydrogenase (NADH) | L-homoserine + Nicotinamide adenine dinucleotide <-> L-Aspartate 4-semialdehyde + proton + Nicotinamide adenine dinucleotide - reduced | cytosol | 1.1.1.3 | 889251.3.1327.peg | -
homoserine dehydrogenase (NADPH) | L-homoserine + Nicotinamide adenine dinucleotide phosphate <-> L-Aspartate 4-semialdehyde + proton + Nicotinamide adenine dinucleotide phosphate - reduced | cytosol | 1.1.1.3 | 889251.3.1327.peg | -
homoserine kinase | ATP + L-homoserine -> ADP + proton + O-phosphonato-L-homoserine(2-) | cytosol | 2.7.1.39 | 889251.3.1598_6.peg | -
Threonine Synthase | Water + O-phosphonato-L-homoserine(2-) -> hydrogenphosphate + L-threonine | cytosol | 4.2.3.1 | 889251.3.1531.peg | -
L-Threonine Deaminase | L-threonine -> 2-Oxobutanoate + Ammonium | cytosol | 4.3.1.19 | 889251.3.639_1.peg | -
O-carbamoyl-L-serine ammonia-lyase (decarboxylating; pyruvate-forming) | Water + proton + O-Carbamoyl-L-serine <-> Carbon dioxide + 2 Ammonium + Pyruvate | cytosol | - | WP_002892094.1 | -
3-Phospho-D-glycerateNAD+ 2-oxidoreductase | 3-Phospho-D-glycerate + Nicotinamide adenine dinucleotide <-> 3-phosphonatooxypyruvate(3-) + proton + Nicotinamide adenine dinucleotide - reduced | cytosol | 1.1.1.95 | 889251.3.151.peg | -
Phosphoserine Transaminase | 3-phosphonatooxypyruvate(3-) + L-glutamate -> 2-Oxoglutarate + O-Phospho-L-serine | cytosol | 2.6.1.52 | 889251.3.1060_2.peg | -
Phosphoserine Phosphatase (L-Serine) | Water + O-Phospho-L-serine -> hydrogenphosphate + L-serine | cytosol | 3.1.3.3 | 889251.3.1316_4.peg or 889251.3.1487_4.peg or 889251.3.1488_4.peg | -